Leptolyngbya_sp.O-77 (paromita98/RECONSTRUCTION-OF-GENOME-SCALE-METABOLIC-MODEL): ethanol degradation III
Organism: an organism or community that the file does not name
26 reactions and 11 genes.

1. 2,5-dioxopentanoate:NADP+ 5-oxidoreductase, EC 1.2.1.26
   H2O + NADP + 2,5-Dioxopentanoate <-> 2 H+ + 2-Oxoglutarate + NADPH  (cytosol)
   Genes: NZ_AP017367_1_1610147_1608759 or NZ_AP017367_1_2937659_2939098 or NZ_AP017367_1_3377048_3378463 or NZ_AP017367_1_3406301_3404772 or NZ_AP017367_1_834829_833447

2. Acetaldehyde:NAD+ oxidoreductase, EC 1.2.1.5
   H2O + NAD + Acetaldehyde -> 2 H+ + NADH + Acetate  (cytosol)
   Genes: NZ_AP017367_1_1610147_1608759 or NZ_AP017367_1_2937653_2939086 or NZ_AP017367_1_3377051_3378466 or NZ_AP017367_1_3406301_3404772 or NZ_AP017367_1_834829_833447

3. Acetate:CoA ligase (AMP-forming), EC 6.2.1.1
   ATP + CoA + Acetate -> PPi + H+ + AMP + Acetyl-CoA  (cytosol)
   Genes: NZ_AP017367_1_2776776_2778719

4. ATP:acetate adenylyltransferase, EC 6.2.1.1
   ATP + Acetate -> PPi + Acetyl adenylate  (cytosol)
   Genes: NZ_AP017367_1_2776776_2778719

5. acetyl adenylate:CoA acetyltransferase, EC 6.2.1.1
   CoA + Acetyl adenylate -> H+ + AMP + Acetyl-CoA  (cytosol)
   Genes: NZ_AP017367_1_2776776_2778719

6. 3-aminopropanal:NAD+ oxidoreductase, EC 1.2.1.5
   2 H+ + NADH + beta-Alanine <-> H2O + NAD + 3-Aminopropanal  (cytosol)
   Genes: NZ_AP017367_1_1610147_1608759 or NZ_AP017367_1_2937653_2939086 or NZ_AP017367_1_3377051_3378466 or NZ_AP017367_1_3406301_3404772 or NZ_AP017367_1_834844_833453

7. D-Glyceraldehyde:NAD+ oxidoreductase, EC 1.2.1.3, 1.1.1.70
   H2O + NAD + D-Glyceraldehyde -> 2 H+ + NADH + Glycerate  (cytosol)
   Genes: NZ_AP017367_1_1610147_1608759 or NZ_AP017367_1_2937653_2939086 or NZ_AP017367_1_3377048_3378463 or NZ_AP017367_1_3406301_3404772 or NZ_AP017367_1_834829_833447

8. 4-Aminobutyraldehyde:NAD+ oxidoreductase, EC 1.2.1.3, 1.1.1.70
   H2O + NADP + 4-Aminobutanal -> 2 H+ + NADPH + GABA  (cytosol)
   Genes: NZ_AP017367_1_1610147_1608759 or NZ_AP017367_1_2937653_2939086 or NZ_AP017367_1_3377048_3378463 or NZ_AP017367_1_3406301_3404772 or NZ_AP017367_1_834829_833447

9. 4-aminobutanal:NAD+ 1-oxidoreductase, EC 1.2.1.19, 1.5.1.35
   H2O + NAD + 4-Aminobutanal -> 2 H+ + NADH + GABA  (cytosol)
   Genes: NZ_AP017367_1_1610147_1608759 or NZ_AP017367_1_2937653_2939086 or NZ_AP017367_1_3377048_3378463 or NZ_AP017367_1_3406301_3404772 or NZ_AP017367_1_834844_833453

10. Indole-3-acetaldehyde:NAD+ oxidoreductase, EC 1.2.1.3, 1.1.1.70
   H2O + NAD + Indoleacetaldehyde <-> 2 H+ + NADH + Indoleacetate  (cytosol)
   Genes: NZ_AP017367_1_1610147_1608759 or NZ_AP017367_1_2937653_2939086 or NZ_AP017367_1_3377048_3378463 or NZ_AP017367_1_3406301_3404772 or NZ_AP017367_1_834829_833447

11. 2-Propyn-1-al:NAD+ oxidoreductase, EC 1.2.1.3, 1.1.1.70
   H2O + NAD + 2-Propyn-1-al <-> 2 H+ + NADH + Propynoate  (cytosol)
   Genes: NZ_AP017367_1_1610147_1608759 or NZ_AP017367_1_2937653_2939086 or NZ_AP017367_1_3377048_3378463 or NZ_AP017367_1_3406301_3404772 or NZ_AP017367_1_834829_833447

12. D-Glucuronolactone:NAD+ oxidoreductase, EC 1.2.1.3, 1.1.1.70
   2 H2O + NAD + Glucurone -> 3 H+ + NADH + D-Glucarate  (cytosol)
   Genes: NZ_AP017367_1_1610147_1608759 or NZ_AP017367_1_2937653_2939086 or NZ_AP017367_1_3377048_3378463 or NZ_AP017367_1_3406301_3404772 or NZ_AP017367_1_834829_833447

13. 4-Trimethylammoniobutanal:NAD+ 1-oxidoreductase, EC 1.2.1.47
   H2O + NAD + 4-Trimethylammoniobutanal <-> 2 H+ + NADH + gamma-butyrobetaine  (cytosol)
   Genes: NZ_AP017367_1_1610186_1608744 or NZ_AP017367_1_2937653_2939086 or NZ_AP017367_1_3377036_3378457 or NZ_AP017367_1_3406301_3404772 or NZ_AP017367_1_834829_833447

14. 3,4-Dihydroxyphenylacetaldehyde:NAD+ oxidoreductase, EC 1.2.1.5
   H2O + NAD + Protocatechuatealdehyde <-> 2 H+ + NADH + Homoprotocatechuate  (cytosol)
   Genes: NZ_AP017367_1_1610147_1608759 or NZ_AP017367_1_2937653_2939086 or NZ_AP017367_1_3377051_3378466 or NZ_AP017367_1_3406301_3404772 or NZ_AP017367_1_834844_833453

15. (S)-Methylmalonate semialdehyde:NAD+ oxidoreductase, EC 1.2.1.3, 1.1.1.70
   H2O + NAD + 3-Oxo-2-methylpropanoate <-> 2 H+ + NADH + Methylmalonate  (cytosol)
   Genes: NZ_AP017367_1_1610147_1608759 or NZ_AP017367_1_2937653_2939086 or NZ_AP017367_1_3377048_3378463 or NZ_AP017367_1_3406301_3404772 or NZ_AP017367_1_834829_833447

16. Imidazole acetaldehyde:NAD+ oxidoreductase, EC 1.2.1.3, 1.1.1.70
   H2O + NAD + Imidazole acetaldehyde <-> 2 H+ + NADH + 4-Imidazoleacetate  (cytosol)
   Genes: NZ_AP017367_1_1610147_1608759 or NZ_AP017367_1_2937653_2939086 or NZ_AP017367_1_3377048_3378463 or NZ_AP017367_1_3406301_3404772 or NZ_AP017367_1_834829_833447

17. 3alpha,7alpha-Dihydroxy-5beta-cholestan-26-al:NAD+ oxidoreductase, EC 1.2.1.3, 1.1.1.70
   H2O + NAD + 3alpha,7alpha-Dihydroxy-5beta-cholestan-26-al <-> 2 H+ + NADH + 3alpha,7alpha-Dihydroxy-5beta-cholestanate  (cytosol)
   Genes: NZ_AP017367_1_1610147_1608759 or NZ_AP017367_1_2937653_2939086 or NZ_AP017367_1_3377048_3378463 or NZ_AP017367_1_3406301_3404772 or NZ_AP017367_1_834829_833447

18. 3,4-Dihydroxymandelaldehyde:NAD+ oxidoreductase, EC 1.2.1.5
   H2O + NAD + 3,4-Dihydroxymandelaldehyde <-> 2 H+ + NADH + Dihydroxymandelic acid  (cytosol)
   Genes: NZ_AP017367_1_1610147_1608759 or NZ_AP017367_1_2937653_2939086 or NZ_AP017367_1_3377051_3378466 or NZ_AP017367_1_3406301_3404772 or NZ_AP017367_1_834829_833447

19. 3-Methoxy-4-hydroxyphenylglycolaldehyde:NAD+ oxidoreductase, EC 1.2.1.5
   H2O + NAD + 3-Methoxy-4-hydroxyphenylglycolaldehyde <-> 2 H+ + NADH + Vanillylmandelic acid  (cytosol)
   Genes: NZ_AP017367_1_1610147_1608759 or NZ_AP017367_1_2937653_2939086 or NZ_AP017367_1_3377051_3378466 or NZ_AP017367_1_3406301_3404772 or NZ_AP017367_1_834829_833447

20. 5-Hydroxyindoleacetaldehyde:NAD+ oxidoreductase, EC 1.2.1.3, 1.1.1.70
   H2O + NAD + 5-Hydroxyindoleacetaldehyde <-> 2 H+ + NADH + 5-Hydroxyindoleacetate  (cytosol)
   Genes: NZ_AP017367_1_1610147_1608759 or NZ_AP017367_1_2937653_2939086 or NZ_AP017367_1_3377048_3378463 or NZ_AP017367_1_3406301_3404772 or NZ_AP017367_1_834829_833447

21. N4-Acetylaminobutanal:NAD+ oxidoreductase, EC 1.2.1.3, 1.1.1.70
   H2O + NAD + N4-Acetylaminobutanal <-> 2 H+ + NADH + 4-Acetamidobutanoate  (cytosol)
   Genes: NZ_AP017367_1_1610147_1608759 or NZ_AP017367_1_2937653_2939086 or NZ_AP017367_1_3377048_3378463 or NZ_AP017367_1_3406301_3404772 or NZ_AP017367_1_834829_833447

22. Chloroacetaldehyde:NAD+ oxidoreductase, EC 1.2.1.3, 1.1.1.70
   H2O + NAD + 2-Chloroethanal <-> 2 H+ + NADH + Chloroacetic acid  (cytosol)
   Genes: NZ_AP017367_1_1610147_1608759 or NZ_AP017367_1_2937653_2939086 or NZ_AP017367_1_3377048_3378463 or NZ_AP017367_1_3406301_3404772 or NZ_AP017367_1_834829_833447

23. Aldehyde:NAD+ oxidoreductase, EC 1.2.1.3, 1.1.1.70
   H2O + NAD + Perillaldehyde <-> 2 H+ + NADH + Perillic acid  (cytosol)
   Genes: NZ_AP017367_1_1610147_1608759 or NZ_AP017367_1_2937653_2939086 or NZ_AP017367_1_3377048_3378463 or NZ_AP017367_1_3406301_3404772 or NZ_AP017367_1_834829_833447

24. 1-octanal dehydrogenase (NAD+), EC 1.2.1.3, 1.1.1.70
   H2O + NAD + octanal <-> 2 H+ + NADH + octanoate  (cytosol)
   Genes: NZ_AP017367_1_1610147_1608759 or NZ_AP017367_1_2937653_2939086 or NZ_AP017367_1_3377048_3378463 or NZ_AP017367_1_3406301_3404772 or NZ_AP017367_1_834829_833447

25. fatty aldehyde dehydrogenase, EC 1.2.1.3, 1.1.1.70
   H2O + NAD + 1-Octanal <-> 2 H+ + NADH + octanoate  (cytosol)
   Genes: NZ_AP017367_1_1610147_1608759 or NZ_AP017367_1_2937653_2939086 or NZ_AP017367_1_3377048_3378463 or NZ_AP017367_1_3406301_3404772 or NZ_AP017367_1_834829_833447

26. 3-Butyn-1-al:NAD+ oxidoreductase, EC 1.2.1.3, 1.1.1.70
   H2O + NAD + 3-Butyn-1-al <-> 2 H+ + NADH + 3-Butynoate  (cytosol)
   Genes: NZ_AP017367_1_1610147_1608759 or NZ_AP017367_1_2937653_2939086 or NZ_AP017367_1_3377048_3378463 or NZ_AP017367_1_3406301_3404772 or NZ_AP017367_1_834829_833447

Genes: NZ_AP017367_1_2776776_2778719, NZ_AP017367_1_1610147_1608759, NZ_AP017367_1_2937659_2939098, NZ_AP017367_1_3377048_3378463, NZ_AP017367_1_3406301_3404772, NZ_AP017367_1_834829_833447, NZ_AP017367_1_2937653_2939086, NZ_AP017367_1_3377051_3378466, NZ_AP017367_1_834844_833453, NZ_AP017367_1_1610186_1608744, NZ_AP017367_1_3377036_3378457